One subsystem of 1357 (emmaatlls/git_repository_emma), a genome-scale metabolic model of an organism or community that the file does not name: 16 reactions and 18 genes.
The model file names no subsystems; reactions are grouped by the subsystem or pathway that their identifiers have in BiGG, VMH, KEGG or MetaCyc, so a group may be only a fragment of its pathway.

1. Phosphoribosylpyrophosphate synthetase, EC 2.7.6.1
   ATP + Alpha-D-Ribose 5-phosphate <-> AMP + H+ + 5-Phospho-alpha-D-ribose 1-diphosphate  (cytosol)
   Genes: DGOLGJ_04388

2. ATP phosphoribosyltransferase, EC 2.4.2.17
   ATP + 5-Phospho-alpha-D-ribose 1-diphosphate -> Diphosphate + 1-(5-Phosphoribosyl)-ATP  (cytosol)
   Genes: DGOLGJ_02460 and DGOLGJ_04054

3. Phosphoribosyl-ATP pyrophosphatase, EC 3.6.1.31
   H2O + 1-(5-Phosphoribosyl)-ATP -> H+ + Diphosphate + 1-(5-Phosphoribosyl)-AMP  (cytosol)
   Genes: DGOLGJ_03934

4. Phosphoribosyl-AMP cyclohydrolase, EC 3.5.4.19
   H2O + 1-(5-Phosphoribosyl)-AMP -> 1-(5-Phosphoribosyl)-5-[(5-phosphoribosylamino)methylideneamino]imidazole-4-carboxamide  (cytosol)

5. 1-(5-phosphoribosyl)-5-[(5-phosphoribosylamino)methylideneamino)imidazole-4-carboxamide isomerase, EC 5.3.1.16
   1-(5-Phosphoribosyl)-5-[(5-phosphoribosylamino)methylideneamino]imidazole-4-carboxamide <-> 5-[(5-phospho-1-deoxyribulos-1-ylamino)methylideneamino]-1-(5-phosphoribosyl)imidazole-4-carboxamide  (cytosol)

6. Imidazole-glycerol-3-phosphate synthase, EC 2.4.2.-, 4.1.3.-
   L-Glutamine + 5-[(5-phospho-1-deoxyribulos-1-ylamino)methylideneamino]-1-(5-phosphoribosyl)imidazole-4-carboxamide -> 5-Amino-1-(5-Phospho-D-ribosyl)imidazole-4-carboxamide + D-erythro-1-(Imidazol-4-yl)glycerol 3-phosphate + L-Glutamate + H+  (cytosol)
   Genes: DGOLGJ_03847 and DGOLGJ_03850

7. Imidazoleglycerol-phosphate dehydratase, EC 4.2.1.19
   D-erythro-1-(Imidazol-4-yl)glycerol 3-phosphate -> H2O + 3-(Imidazol-4-yl)-2-oxopropyl phosphate  (cytosol)
   Genes: DGOLGJ_03846

8. Histidinol-phosphate transaminase, EC 2.6.1.9
   L-Glutamate + 3-(Imidazol-4-yl)-2-oxopropyl phosphate -> 2-Oxoglutarate + L-Histidinol phosphate  (cytosol)
   Genes: DGOLGJ_00146 or DGOLGJ_02458

9. Histidinol-phosphatase, EC 3.1.3.15
   H2O + L-Histidinol phosphate -> L-Histidinol + Phosphate  (cytosol)
   Genes: DGOLGJ_03492

10. Histidinol dehydrogenase, cytosol, EC 1.1.1.23
   H2O + L-Histidinol + 2 NAD+ -> 3 H+ + L-Histidine + 2 NADH  (cytosol)
   Genes: DGOLGJ_02459

11. Histidase r, EC 4.3.1.3
   L-Histidine -> Ammonium + Urocanate  (cytosol)
   Genes: DGOLGJ_03916

12. Urocanase, EC 4.2.1.49
   H2O + Urocanate -> 4-Imidazolone-5-propanoate  (cytosol)
   Genes: DGOLGJ_01109 or DGOLGJ_03914

13. Imidazolonepropionase, EC 3.5.2.7
   4-Imidazolone-5-propanoate + H2O -> N-Formimidoyl-L-glutamate  (cytosol)
   Genes: DGOLGJ_03920 or DGOLGJ_05147

14. N formimino L glutamate inimohydrolase
   N-Formimidoyl-L-glutamate + H2O + H+ -> N-Formyl-L-glutamate + Ammonium  (cytosol)
   Genes: DGOLGJ_03910

15. N Formyl L glutamate amidohydrolase
   N-Formyl-L-glutamate + H2O -> Formate + L-Glutamate + H+  (cytosol)
   Genes: DGOLGJ_03921

16. Histidinol dehydrogenase, EC 1.1.1.23
   H2O + L-Histidinol + 2 NAD+ -> 3 H+ + L-Histidine + 2 NADH  (cytosol)
   Genes: DGOLGJ_02459

Subsystem: Histidine metabolism